# Cardiolipin Biosynthesis CL(16:0/16:0/22:6(4Z,7Z,10Z,13Z,16Z,19Z)/18:2(9Z,12Z)) (SMP0068499, PW069512)

Organism: Mus musculus
Category: Metabolic

## Summary
Cardiolipin (CL) is an important component of the inner mitochondrial membrane where it constitutes about 20% of the total lipid composition. It is essential for the optimal function of numerous enzymes that are involved in mitochondrial energy metabolism (Wikipedia). Cardiolipin biosynthesis occurs mainly in the mitochondria, but there also exists an alternative synthesis route for CDP-diacylglycerol that takes place in the endoplasmic reticulum. This second route may supplement this pathway. All membrane-localized enzymes are coloured dark green in the image. First, dihydroxyacetone phosphate (or glycerone phosphate) from glycolysis is used by the cytosolic enzyme glycerol-3-phosphate dehydrogenase [NAD(+)] to synthesize sn-glycerol 3-phosphate. Second, the mitochondrial outer membrane enzyme glycerol-3-phosphate acyltransferase esterifies an acyl-group to the sn-1 position of sn-glycerol 3-phosphate to form 1-acyl-sn-glycerol 3-phosphate (lysophosphatidic acid or LPA). Third, the enzyme 1-acyl-sn-glycerol-3-phosphate acyltransferase converts LPA into phosphatidic acid (PA or 1,2-diacyl-sn-glycerol 3-phosphate) by esterifying an acyl-group to the sn-2 position of the glycerol backbone. PA is then transferred to the inner mitochondrial membrane to continue cardiolipin synthesis. Fourth, magnesium-dependent phosphatidate cytidylyltransferase catalyzes the conversion of PA into CDP-diacylglycerol. Fifth, CDP-diacylglycerol--glycerol-3-phosphate 3-phosphatidyltransferase synthesizes phosphatidylglycerophosphate (PGP). Sixth, phosphatidylglycerophosphatase and protein-tyrosine phosphatase dephosphorylates PGP to form phosphatidylglycerol (PG). Last, cardiolipin synthase catalyzes the synthesis of cardiolipin by transferring a phosphatidyl group from a second CDP-diacylglycerol to PG. It requires a divalent metal cation cofactor.

## Reactions
1. NADH + Dihydroxyacetone phosphate + Hydrogen Ion => NAD + Glycerol 3-phosphate; enzyme: Glycerol-3-phosphate dehydrogenase [NAD(+)], cytoplasmic (Gpd1)
2. Palmityl-CoA + Glycerol 3-phosphate => Coenzyme A + LPA(16:0/0:0); enzyme: Glycerol-3-phosphate acyltransferase 1, mitochondrial (Gpam)
3. Palmityl-CoA + LPA(16:0/0:0) => Coenzyme A + PA(16:0/16:0); enzyme: 1-acyl-sn-glycerol-3-phosphate acyltransferase epsilon (Agpat5)
4. Transport: PA(16:0/16:0) [Mitochondrial Outer Membrane] => PA(16:0/16:0) [Mitochondrial Inner Membrane]
5. Cytidine triphosphate + PA(16:0/16:0) => Pyrophosphate + CDP-DG(16:0/16:0); enzyme: Phosphatidate cytidylyltransferase 2 (Cds2); EC 2.7.7.41
6. Glycerol 3-phosphate + CDP-DG(16:0/16:0) => Cytidine monophosphate + PGP(16:0/16:0); enzyme: CDP-diacylglycerol--glycerol-3-phosphate 3-phosphatidyltransferase, mitochondrial (Pgs1); EC 2.7.8.5
7. Water + PGP(16:0/16:0) => PG(16:0/16:0) + Phosphate; enzyme: Phosphatidylglycerophosphatase and protein-tyrosine phosphatase 1 (Ptpmt1)
8. PG(16:0/16:0) + CDP-DG(22:6(4Z,7Z,10Z,13Z,16Z,19Z)/18:2(9Z,12Z)) => Cytidine monophosphate + CL(16:0/16:0/22:6(4Z,7Z,10Z,13Z,16Z,19Z)/18:2(9Z,12Z)); enzyme: Cardiolipin synthase (CMP-forming) (Crls1)

## Linked pathways
Glycolysis via Dihydroxyacetone phosphate

## Proteins
Glycerol-3-phosphate acyltransferase 1, mitochondrial (Gpam, Q61586); Phosphatidylglycerophosphatase and protein-tyrosine phosphatase 1 (Ptpmt1, Q66GT5); CDP-diacylglycerol--glycerol-3-phosphate 3-phosphatidyltransferase, mitochondrial (Pgs1, Q8BHF7); Phosphatidate cytidylyltransferase 2 (Cds2, Q99L43); 1-acyl-sn-glycerol-3-phosphate acyltransferase epsilon (Agpat5, Q9D1E8); Cardiolipin synthase (CMP-forming) (Crls1, Q80ZM8); Glycerol-3-phosphate dehydrogenase [NAD(+)], cytoplasmic (Gpd1, P13707)

## Metabolites
CDP-DG(16:0/16:0); CDP-DG(22:6(4Z,7Z,10Z,13Z,16Z,19Z)/18:2(9Z,12Z)); CL(16:0/16:0/22:6(4Z,7Z,10Z,13Z,16Z,19Z)/18:2(9Z,12Z)); Coenzyme A; Cytidine monophosphate; Cytidine triphosphate; Dihydroxyacetone phosphate; Glycerol 3-phosphate; Hydrogen Ion; LPA(16:0/0:0); NAD; NADH; PA(16:0/16:0); PG(16:0/16:0); PGP(16:0/16:0); Palmityl-CoA; Phosphate; Pyrophosphate; Water